# 1-Acyl-sn-glycero-3-phosphoglycerol (N-C14:1) metabolism (SMP0700055)

Organism: Grimontia hollisae CIP 101886
Category: Metabolite Pathway / Metabolic
Propagated by homology from SMP0653498

## Summary
The metabolism of 1-Acyl-sn-glycero-3-phosphoethanolamine compounds represents a tightly coordinated sequence of biosynthetic and degradative processes that connect lipid metabolism with central carbon pathways such as glycolysis. The pathway typically begins with the formation of glycerol 3-phosphate, generated through the NADPH-dependent reduction of dihydroxyacetone phosphate (DHAP) by glycerol-3-phosphate dehydrogenase, linking the lipid pathway to glycolytic intermediates. This glycerol 3-phosphate then serves as a foundational scaffold for phospholipid biosynthesis. In the first acylation step, glycerol-3-phosphate acyltransferase transfers an acyl group from a corresponding acyl-CoA (such as lauroyl-, myristoyl-, or palmitoyl-CoA) to the sn-1 position, producing a lysophosphatidic acid (LysoPA) species. A second acyl chain, typically unsaturated, is added at the sn-2 position by 1-acylglycerol-3-phosphate O-acyltransferase, forming a fully acylated phosphatidic acid (PA). This PA is then activated by CDP-diglyceride synthetase using cytidine triphosphate (CTP) to yield CDP-diacylglycerol (CDP-DG), a key intermediate in the biosynthesis of phospholipids. Through the action of phosphatidylserine synthase, L-serine is incorporated to form phosphatidylserine (PS), which is subsequently decarboxylated by phosphatidylserine decarboxylase to produce phosphatidylethanolamine (PE). This PE can then undergo N-acylation of its ethanolamine headgroup, catalyzed by phospholipase A1, which transfers an additional acyl group (often saturated) from an acyl-CoA to form 1-Acyl-sn-glycero-3-phosphoethanolamine (N-acyl-PE). At this point, the N-acyl-PE molecule may function as a membrane-associated signaling or structural lipid. However, it can also be routed back into central metabolism. Glycerophosphoryl diester phosphodiesterase hydrolyzes the compound to yield 1-acyl-sn-glycerol 3-phosphate, ethanolamine, and a proton. The liberated ethanolamine is further catabolized by ethanolamine ammonia-lyase, which converts it into acetaldehyde and ammonia. Acetaldehyde is then oxidized by acetaldehyde dehydrogenase in the presence of NAD⁺ and Coenzyme A to form acetyl-CoA, a core metabolic intermediate that feeds directly into the TCA cycle or glycolysis via the acetyl-CoA.